Biosynthesis of amino acids - Mariprofundus aestuarium
KEGG pathway maes01230
Organism: Mariprofundus aestuarium (Prokaryotes > Bacteria > other Pseudomonadota > Mariprofundus)
Genes are placed on KEGG's reference pathway by orthology. The organism may not use every step.
Class: Pathway map

This map presents a modular architecture of the biosynthesis pathways of twenty amino acids, which may be viewed as consisting of the core part and its extensions. The core part is the KEGG module for conversion of three-carbon compounds from glyceraldehyde-3P to pyruvate, together with the pathways around serine and glycine. This KEGG module is the most conserved one in the KEGG MODULE database and is found in almost all the completely sequenced genomes. The extensions are the pathways containing the reaction modules RM001, RM033, RM032, and RM002 for biosynthesis of branched-chain amino acids (left) and basic amino acids (bottom), and the pathways for biosynthesis of histidine and aromatic amino acids (top right). It is interesting to note that the so-called essential amino acids that cannot be synthesized in human and other organisms generally appear in these extensions. Furthermore, the bottom extension of basic amino acids appears to be most divergent containing multiple pathways for lysine biosynthesis and multiple gene sets for arginine biosynthesis.

Valine/isoleucine biosynthesis, pyruvate => valine / 2-oxobutanoate => isoleucine (module M00019, complete in this genome)
(1) Pyruvate => (S)-2-Acetolactate. (S)-2-Acetolactate + CO2 <=> 2 Pyruvate (R00226, EC 2.2.1.6). Catalysed by acetolactate synthase I/II/III large subunit: Ga0123461_2446; acetolactate synthase I/III small subunit: Ga0123461_2445.
(2) (S)-2-Acetolactate <=> 3-Hydroxy-3-methyl-2-oxobutanoic acid (R05071, EC 1.1.1.86). Catalysed by ketol-acid reductoisomerase: Ga0123461_1402.
(3) 3-Hydroxy-3-methyl-2-oxobutanoic acid => (R)-2,3-Dihydroxy-3-methylbutanoate. (R)-2,3-Dihydroxy-3-methylbutanoate + NADP+ <=> 3-Hydroxy-3-methyl-2-oxobutanoic acid + NADPH + H+ (R04440, EC 1.1.1.86). Catalysed by ketol-acid reductoisomerase: Ga0123461_1402.
  Alternative to steps 2-3: (S)-2-Acetolactate => (R)-2,3-Dihydroxy-3-methylbutanoate. (R)-2,3-Dihydroxy-3-methylbutanoate + NADP+ <=> (S)-2-Acetolactate + NADPH + H+ (R04439, EC 1.1.1.86). Catalysed by ketol-acid reductoisomerase: Ga0123461_1402.
(4) (R)-2,3-Dihydroxy-3-methylbutanoate => 3-Methyl-2-oxobutanoic acid. (R)-2,3-Dihydroxy-3-methylbutanoate <=> 3-Methyl-2-oxobutanoic acid + H2O (R04441, EC 4.2.1.9). Catalysed by dihydroxy-acid dehydratase: Ga0123461_0886.
(5) 3-Methyl-2-oxobutanoic acid <=> L-Valine. L-Valine + 2-Oxoglutarate <=> 3-Methyl-2-oxobutanoic acid + L-Glutamate (R01214, EC 2.6.1.42). Catalysed by branched-chain amino acid aminotransferase: Ga0123461_0293.
(6) New starting compound: 2-Oxobutanoate => (S)-2-Aceto-2-hydroxybutanoate. Pyruvate + 2-Oxobutanoate <=> (S)-2-Aceto-2-hydroxybutanoate + CO2 (R08648, EC 2.2.1.6). Catalysed by acetolactate synthase I/II/III large subunit: Ga0123461_2446; acetolactate synthase I/III small subunit: Ga0123461_2445.
(7) (S)-2-Aceto-2-hydroxybutanoate <=> (R)-3-Hydroxy-3-methyl-2-oxopentanoate (R05069, EC 1.1.1.86). Catalysed by ketol-acid reductoisomerase: Ga0123461_1402.
(8) (R)-3-Hydroxy-3-methyl-2-oxopentanoate => (R)-2,3-Dihydroxy-3-methylpentanoate. (R)-2,3-Dihydroxy-3-methylpentanoate + NADP+ <=> (R)-3-Hydroxy-3-methyl-2-oxopentanoate + NADPH + H+ (R05068, EC 1.1.1.86). Catalysed by ketol-acid reductoisomerase: Ga0123461_1402.
(9) (R)-2,3-Dihydroxy-3-methylpentanoate => (S)-3-Methyl-2-oxopentanoic acid. (R)-2,3-Dihydroxy-3-methylpentanoate <=> (S)-3-Methyl-2-oxopentanoic acid + H2O (R05070, EC 4.2.1.9). Catalysed by dihydroxy-acid dehydratase: Ga0123461_0886.
(10) (S)-3-Methyl-2-oxopentanoic acid <=> L-Isoleucine. L-Isoleucine + 2-Oxoglutarate <=> (S)-3-Methyl-2-oxopentanoic acid + L-Glutamate (R02199, EC 2.6.1.42). Catalysed by branched-chain amino acid aminotransferase: Ga0123461_0293.

Histidine biosynthesis, PRPP => histidine (module M00026, complete in this genome)
(1) 5-Phospho-alpha-D-ribose 1-diphosphate => 1-(5-Phospho-D-ribosyl)-ATP. 1-(5-Phospho-D-ribosyl)-ATP + Diphosphate <=> ATP + 5-Phospho-alpha-D-ribose 1-diphosphate (R01071, EC 2.4.2.17). Catalysed by ATP phosphoribosyltransferase: Ga0123461_2072; ATP phosphoribosyltransferase regulatory subunit: Ga0123461_1219.
(2) 1-(5-Phospho-D-ribosyl)-ATP => Phosphoribosyl-AMP. 1-(5-Phospho-D-ribosyl)-ATP + H2O <=> Phosphoribosyl-AMP + Diphosphate (R04035, EC 3.6.1.31). Catalysed by phosphoribosyl-ATP pyrophosphohydrolase: Ga0123461_1629.
(3) Phosphoribosyl-AMP => 5-(5-Phospho-D-ribosylaminoformimino)-1-(5-phosphoribosyl)-imidazole-4-carboxamide. Phosphoribosyl-AMP + H2O <=> 5-(5-Phospho-D-ribosylaminoformimino)-1-(5-phosphoribosyl)-imidazole-4-carboxamide (R04037, EC 3.5.4.19). Catalysed by phosphoribosyl-AMP cyclohydrolase: Ga0123461_1628.
(4) 5-(5-Phospho-D-ribosylaminoformimino)-1-(5-phosphoribosyl)-imidazole-4-carboxamide <=> N-(5'-Phospho-D-1'-ribulosylformimino)-5-amino-1-(5''-phospho-D-ribosyl)-4-imidazolecarboxamide (R04640, EC 5.3.1.16). Catalysed by phosphoribosylformimino-5-aminoimidazole carboxamide ribotide isomerase: Ga0123461_2067.
(5) N-(5'-Phospho-D-1'-ribulosylformimino)-5-amino-1-(5''-phospho-D-ribosyl)-4-imidazolecarboxamide => D-erythro-1-(Imidazol-4-yl)glycerol 3-phosphate. N-(5'-Phospho-D-1'-ribulosylformimino)-5-amino-1-(5''-phospho-D-ribosyl)-4-imidazolecarboxamide + L-Glutamine <=> D-erythro-1-(Imidazol-4-yl)glycerol 3-phosphate + 1-(5'-Phosphoribosyl)-5-amino-4-imidazolecarboxamide + L-Glutamate (R04558, EC 4.3.2.10). Catalysed by imidazole glycerol-phosphate synthase subunit HisF: Ga0123461_2066; imidazole glycerol-phosphate synthase subunit HisH: Ga0123461_2068.
(6) D-erythro-1-(Imidazol-4-yl)glycerol 3-phosphate => 3-(Imidazol-4-yl)-2-oxopropyl phosphate. D-erythro-1-(Imidazol-4-yl)glycerol 3-phosphate <=> 3-(Imidazol-4-yl)-2-oxopropyl phosphate + H2O (R03457, EC 4.2.1.19). Catalysed by imidazoleglycerol-phosphate dehydratase: Ga0123461_2069.
(7) 3-(Imidazol-4-yl)-2-oxopropyl phosphate => L-Histidinol phosphate. L-Histidinol phosphate + 2-Oxoglutarate <=> 3-(Imidazol-4-yl)-2-oxopropyl phosphate + L-Glutamate (R03243, EC 2.6.1.9). Catalysed by histidinol-phosphate aminotransferase: Ga0123461_0752, Ga0123461_1851, Ga0123461_2070.
(8) L-Histidinol phosphate => L-Histidinol. L-Histidinol phosphate + H2O <=> L-Histidinol + Orthophosphate (R03013, EC 3.1.3.15). Catalysed by histidinol-phosphatase (PHP family): Ga0123461_1341.
(9) L-Histidinol => L-Histidinal. L-Histidinol + NAD+ <=> L-Histidinal + NADH + H+ (R03012, EC 1.1.1.23). Catalysed by histidinol dehydrogenase: Ga0123461_2071.
(10) L-Histidinal => L-Histidine. L-Histidinal + H2O + NAD+ <=> L-Histidine + NADH + H+ (R01163, EC 1.1.1.23). Catalysed by histidinol dehydrogenase: Ga0123461_2071.

Tryptophan biosynthesis, chorismate => tryptophan (module M00023, complete in this genome)
(1) Chorismate => Anthranilate. Chorismate + Ammonia <=> Anthranilate + Pyruvate + H2O (R00985, EC 4.1.3.27). Catalysed by anthranilate synthase component I: Ga0123461_0868, Ga0123461_2378; anthranilate synthase component II: Ga0123461_2379. Alternatively: Chorismate + L-Glutamine <=> Anthranilate + Pyruvate + L-Glutamate (R00986, EC 4.1.3.27). Catalysed by anthranilate synthase component I: Ga0123461_0868, Ga0123461_2378; anthranilate synthase component II: Ga0123461_2379.
(2) Anthranilate => N-(5-Phospho-D-ribosyl)anthranilate. N-(5-Phospho-D-ribosyl)anthranilate + Diphosphate <=> Anthranilate + 5-Phospho-alpha-D-ribose 1-diphosphate (R01073, EC 2.4.2.18). Catalysed by anthranilate phosphoribosyltransferase: Ga0123461_2380.
(3) N-(5-Phospho-D-ribosyl)anthranilate <=> 1-(2-Carboxyphenylamino)-1-deoxy-D-ribulose 5-phosphate (R03509, EC 5.3.1.24). Catalysed by phosphoribosylanthranilate isomerase: Ga0123461_2438.
(4) 1-(2-Carboxyphenylamino)-1-deoxy-D-ribulose 5-phosphate => Indoleglycerol phosphate. 1-(2-Carboxyphenylamino)-1-deoxy-D-ribulose 5-phosphate <=> Indoleglycerol phosphate + CO2 + H2O (R03508, EC 4.1.1.48). Catalysed by indole-3-glycerol phosphate synthase: Ga0123461_2381.
(5) Indoleglycerol phosphate => L-Tryptophan. L-Serine + Indoleglycerol phosphate <=> L-Tryptophan + D-Glyceraldehyde 3-phosphate + H2O (R02722, EC 4.2.1.20). Catalysed by tryptophan synthase alpha chain: Ga0123461_2440; tryptophan synthase beta chain: Ga0123461_2439.

Glycolysis, core module involving three-carbon compounds (module M00002, complete in this genome)
(1) Glycerone phosphate <=> D-Glyceraldehyde 3-phosphate. D-Glyceraldehyde 3-phosphate <=> Glycerone phosphate (R01015, EC 5.3.1.1). Catalysed by triosephosphate isomerase (TIM): Ga0123461_0018.
(2) D-Glyceraldehyde 3-phosphate <=> 3-Phospho-D-glyceroyl phosphate. D-Glyceraldehyde 3-phosphate + Orthophosphate + NAD+ <=> 3-Phospho-D-glyceroyl phosphate + NADH + H+ (R01061, EC 1.2.1.12). Catalysed by glyceraldehyde 3-phosphate dehydrogenase (phosphorylating): Ga0123461_1612.
(3) 3-Phospho-D-glyceroyl phosphate <=> 3-Phospho-D-glycerate. ATP + 3-Phospho-D-glycerate <=> ADP + 3-Phospho-D-glyceroyl phosphate (R01512, EC 2.7.2.3). Catalysed by phosphoglycerate kinase: Ga0123461_1613.
(4) 3-Phospho-D-glycerate <=> 2-Phospho-D-glycerate. 2-Phospho-D-glycerate <=> 3-Phospho-D-glycerate (R01518, EC 5.4.2.12). Catalysed by 2,3-bisphosphoglycerate-independent phosphoglycerate mutase: Ga0123461_2095.
(5) 2-Phospho-D-glycerate <=> Phosphoenolpyruvate. 2-Phospho-D-glycerate <=> Phosphoenolpyruvate + H2O (R00658, EC 4.2.1.11). Catalysed by enolase 1/2/3: Ga0123461_1978.
(6) Phosphoenolpyruvate => Pyruvate. ATP + Pyruvate <=> ADP + Phosphoenolpyruvate (R00200, EC 2.7.1.40). Catalysed by pyruvate kinase: Ga0123461_1614.

Threonine biosynthesis, aspartate => homoserine => threonine (module M00018, complete in this genome)
(1) L-Aspartate => 4-Phospho-L-aspartate. ATP + L-Aspartate <=> ADP + 4-Phospho-L-aspartate (R00480, EC 2.7.2.4). Catalysed by aspartate kinase: Ga0123461_2090.
(2) 4-Phospho-L-aspartate => L-Aspartate 4-semialdehyde. L-Aspartate 4-semialdehyde + Orthophosphate + NADP+ <=> 4-Phospho-L-aspartate + NADPH + H+ (R02291, EC 1.2.1.11). Catalysed by aspartate-semialdehyde dehydrogenase: Ga0123461_1019.
(3) L-Aspartate 4-semialdehyde => L-Homoserine. L-Homoserine + NAD+ <=> L-Aspartate 4-semialdehyde + NADH + H+ (R01773, EC 1.1.1.3). Catalysed by homoserine dehydrogenase: Ga0123461_0971. Alternatively: L-Homoserine + NADP+ <=> L-Aspartate 4-semialdehyde + NADPH + H+ (R01775, EC 1.1.1.3). Catalysed by homoserine dehydrogenase: Ga0123461_0971.
(4) L-Homoserine => O-Phospho-L-homoserine. ATP + L-Homoserine <=> ADP + O-Phospho-L-homoserine (R01771, EC 2.7.1.39). Catalysed by homoserine kinase type II: Ga0123461_2074.
(5) O-Phospho-L-homoserine => L-Threonine. O-Phospho-L-homoserine + H2O <=> L-Threonine + Orthophosphate (R01466, EC 4.2.3.1). Catalysed by threonine synthase: Ga0123461_0972, Ga0123461_2039.

Ornithine biosynthesis, glutamate => ornithine (module M00028, complete in this genome)
(1) L-Glutamate => N-Acetyl-L-glutamate. Acetyl-CoA + L-Glutamate <=> CoA + N-Acetyl-L-glutamate (R00259, EC 2.3.1.1). Catalysed by amino-acid N-acetyltransferase: Ga0123461_1690; glutamate N-acetyltransferase / amino-acid N-acetyltransferase: Ga0123461_2401.
(2) N-Acetyl-L-glutamate => N-Acetyl-L-glutamate 5-phosphate. ATP + N-Acetyl-L-glutamate <=> ADP + N-Acetyl-L-glutamate 5-phosphate (R02649, EC 2.7.2.8). Catalysed by acetylglutamate kinase: Ga0123461_1401.
(3) N-Acetyl-L-glutamate 5-phosphate => N-Acetyl-L-glutamate 5-semialdehyde. N-Acetyl-L-glutamate 5-semialdehyde + Orthophosphate + NADP+ <=> N-Acetyl-L-glutamate 5-phosphate + NADPH + H+ (R03443, EC 1.2.1.38). Catalysed by N-acetyl-gamma-glutamyl-phosphate reductase: Ga0123461_1824.
(4) N-Acetyl-L-glutamate 5-semialdehyde => N-Acetylornithine. N-Acetylornithine + 2-Oxoglutarate <=> N-Acetyl-L-glutamate 5-semialdehyde + L-Glutamate (R02283, EC 2.6.1.11). Catalysed by acetylornithine/N-succinyldiaminopimelate aminotransferase: Ga0123461_2437.
(5) N-Acetylornithine => L-Ornithine. N-Acetylornithine + L-Glutamate <=> L-Ornithine + N-Acetyl-L-glutamate (R02282, EC 2.3.1.35). Catalysed by glutamate N-acetyltransferase / amino-acid N-acetyltransferase: Ga0123461_2401.

Pentose phosphate pathway, non-oxidative phase, fructose-6P => ribose-5P (module M00007, complete in this genome)
(1) D-Fructose 6-phosphate + D-Glyceraldehyde 3-phosphate <=> D-Erythrose 4-phosphate + D-Xylulose 5-phosphate (R01067, EC 2.2.1.1). Catalysed by transketolase: Ga0123461_1611.
(2) D-Erythrose 4-phosphate + D-Fructose 6-phosphate <=> Sedoheptulose 7-phosphate + D-Glyceraldehyde 3-phosphate. Sedoheptulose 7-phosphate + D-Glyceraldehyde 3-phosphate <=> D-Erythrose 4-phosphate + D-Fructose 6-phosphate (R08575, EC 2.2.1.2). Catalysed by transaldolase: Ga0123461_2003.
(3) Sedoheptulose 7-phosphate + D-Glyceraldehyde 3-phosphate <=> D-Ribose 5-phosphate + D-Xylulose 5-phosphate (R01641, EC 2.2.1.1). Catalysed by transketolase: Ga0123461_1611.
(4) D-Xylulose 5-phosphate <=> D-Ribulose 5-phosphate. D-Ribulose 5-phosphate <=> D-Xylulose 5-phosphate (R01529, EC 5.1.3.1). Catalysed by ribulose-phosphate 3-epimerase: Ga0123461_0965.
(5) D-Ribulose 5-phosphate <=> D-Ribose 5-phosphate. D-Ribose 5-phosphate <=> D-Ribulose 5-phosphate (R01056, EC 5.3.1.6). Catalysed by ribose 5-phosphate isomerase A: Ga0123461_0761.

Serine biosynthesis, glycerate-3P => serine (module M00020, complete in this genome)
(1) 3-Phospho-D-glycerate <=> 3-Phosphonooxypyruvate. 3-Phospho-D-glycerate + NAD+ <=> 3-Phosphonooxypyruvate + NADH + H+ (R01513, EC 1.1.1.95). Catalysed by D-3-phosphoglycerate dehydrogenase / 2-oxoglutarate reductase: Ga0123461_1218.
(2) 3-Phosphonooxypyruvate <=> O-Phospho-L-serine. O-Phospho-L-serine + 2-Oxoglutarate <=> 3-Phosphonooxypyruvate + L-Glutamate (R04173, EC 2.6.1.52). Catalysed by phosphoserine aminotransferase: Ga0123461_1195.
(3) O-Phospho-L-serine => L-Serine. O-Phospho-L-serine + H2O <=> L-Serine + Orthophosphate (R00582, EC 3.1.3.3). Catalysed by phosphoserine phosphatase: Ga0123461_1953.

Citrate cycle, first carbon oxidation, oxaloacetate => 2-oxoglutarate (module M00010, complete in this genome)
(1) Oxaloacetate + Acetyl-CoA => Citrate. Citrate + CoA <=> Acetyl-CoA + H2O + Oxaloacetate (R00351, EC 2.3.3.1, 2.3.3.5). Catalysed by citrate synthase: Ga0123461_2119, Ga0123461_2260.
(2) Citrate => Isocitrate. Citrate <=> cis-Aconitate + H2O (R01325, EC 4.2.1.3). Catalysed by aconitate hydratase: Ga0123461_1665. Then: Isocitrate <=> cis-Aconitate + H2O (R01900, EC 4.2.1.3). Catalysed by aconitate hydratase: Ga0123461_1665. Alternatively: Citrate <=> Isocitrate (R01324, EC 4.2.1.3). Catalysed by aconitate hydratase: Ga0123461_1665.
(3) Isocitrate => 2-Oxoglutarate. Isocitrate + NADP+ <=> Oxalosuccinate + NADPH + H+ (R01899, EC 1.1.1.42). Catalysed by isocitrate dehydrogenase: Ga0123461_1223, Ga0123461_1433. Then: Oxalosuccinate <=> 2-Oxoglutarate + CO2 (R00268, EC 1.1.1.42). Catalysed by isocitrate dehydrogenase: Ga0123461_1223, Ga0123461_1433. Alternatively: Isocitrate + NADP+ <=> 2-Oxoglutarate + CO2 + NADPH + H+ (R00267, EC 1.1.1.42). Catalysed by isocitrate dehydrogenase: Ga0123461_1223, Ga0123461_1433.

Proline biosynthesis, glutamate => proline (module M00015, complete in this genome)
(1) L-Glutamate => L-Glutamyl 5-phosphate. ATP + L-Glutamate <=> ADP + L-Glutamyl 5-phosphate (R00239, EC 2.7.2.11). Catalysed by glutamate 5-kinase: Ga0123461_2415.
(2) L-Glutamyl 5-phosphate => L-Glutamate 5-semialdehyde. L-Glutamate 5-semialdehyde + Orthophosphate + NADP+ <=> L-Glutamyl 5-phosphate + NADPH + H+ (R03313, EC 1.2.1.41). Catalysed by glutamate-5-semialdehyde dehydrogenase: Ga0123461_2414.
(3) L-Glutamate 5-semialdehyde => (S)-1-Pyrroline-5-carboxylate. L-Glutamate 5-semialdehyde <=> (S)-1-Pyrroline-5-carboxylate + H2O (R03314). Non-enzymatic.
(4) (S)-1-Pyrroline-5-carboxylate => L-Proline. L-Proline + NADP+ <=> (S)-1-Pyrroline-5-carboxylate + NADPH + H+ (R01251, EC 1.5.1.2). Catalysed by pyrroline-5-carboxylate reductase: Ga0123461_1705.

Arginine biosynthesis, ornithine => arginine (module M00844, complete in this genome)
(1) Carbamoyl phosphate + L-Ornithine => L-Citrulline. Carbamoyl phosphate + L-Ornithine <=> Orthophosphate + L-Citrulline (R01398, EC 2.1.3.3). Catalysed by ornithine carbamoyltransferase: Ga0123461_2436.
(2) L-Citrulline + L-Aspartate => N-(L-Arginino)succinate. ATP + L-Citrulline + L-Aspartate <=> AMP + Diphosphate + N-(L-Arginino)succinate (R01954, EC 6.3.4.5). Catalysed by argininosuccinate synthase: Ga0123461_2435.
(3) N-(L-Arginino)succinate => L-Arginine + Fumarate. N-(L-Arginino)succinate <=> Fumarate + L-Arginine (R01086, EC 4.3.2.1). Catalysed by argininosuccinate lyase: Ga0123461_0247.

Cysteine biosynthesis, serine => cysteine (module M00021, complete in this genome)
(1) L-Serine => O-Acetyl-L-serine. L-Serine + Acetyl-CoA <=> O-Acetyl-L-serine + CoA (R00586, EC 2.3.1.30). Catalysed by serine O-acetyltransferase: Ga0123461_2134.
(2) O-Acetyl-L-serine + Hydrogen sulfide => L-Cysteine. O-Acetyl-L-serine + Hydrogen sulfide <=> L-Cysteine + Acetate (R00897, EC 2.5.1.47). Catalysed by cysteine synthase: Ga0123461_2036.

Lysine biosynthesis, succinyl-DAP pathway, aspartate => lysine (module M00016, partly present)
(1) L-Aspartate => 4-Phospho-L-aspartate. Reaction R00480 (Ga0123461_2090), as in step 1 of module M00018.
(2) 4-Phospho-L-aspartate => L-Aspartate 4-semialdehyde. Reaction R02291 (Ga0123461_1019), as in step 2 of module M00018.
(3) L-Aspartate 4-semialdehyde => (2S,4S)-4-Hydroxy-2,3,4,5-tetrahydrodipicolinate. L-Aspartate 4-semialdehyde + Pyruvate <=> (2S,4S)-4-Hydroxy-2,3,4,5-tetrahydrodipicolinate + H2O (R10147, EC 4.3.3.7). Catalysed by 4-hydroxy-tetrahydrodipicolinate synthase: Ga0123461_0675.
(4) (2S,4S)-4-Hydroxy-2,3,4,5-tetrahydrodipicolinate => 2,3,4,5-Tetrahydrodipicolinate. 2,3,4,5-Tetrahydrodipicolinate + NAD+ + H2O <=> (2S,4S)-4-Hydroxy-2,3,4,5-tetrahydrodipicolinate + NADH + H+ (R04198, EC 1.17.1.8). Catalysed by 4-hydroxy-tetrahydrodipicolinate reductase: Ga0123461_0824. Alternatively: 2,3,4,5-Tetrahydrodipicolinate + NADP+ + H2O <=> (2S,4S)-4-Hydroxy-2,3,4,5-tetrahydrodipicolinate + NADPH + H+ (R04199, EC 1.17.1.8). Catalysed by 4-hydroxy-tetrahydrodipicolinate reductase: Ga0123461_0824.
(5) 2,3,4,5-Tetrahydrodipicolinate => N-Succinyl-2-L-amino-6-oxoheptanedioate. Succinyl-CoA + 2,3,4,5-Tetrahydrodipicolinate + H2O <=> CoA + N-Succinyl-2-L-amino-6-oxoheptanedioate (R04365, EC 2.3.1.117). Catalysed by 2,3,4,5-tetrahydropyridine-2,6-dicarboxylate N-succinyltransferase: Ga0123461_0243.
(6) N-Succinyl-2-L-amino-6-oxoheptanedioate => N-Succinyl-LL-2,6-diaminoheptanedioate. N-Succinyl-LL-2,6-diaminoheptanedioate + 2-Oxoglutarate <=> N-Succinyl-2-L-amino-6-oxoheptanedioate + L-Glutamate (R04475, EC 2.6.1.17). Catalysed by acetylornithine/N-succinyldiaminopimelate aminotransferase: Ga0123461_2437.
(7) N-Succinyl-LL-2,6-diaminoheptanedioate => LL-2,6-Diaminoheptanedioate. N-Succinyl-LL-2,6-diaminoheptanedioate + H2O <=> Succinate + LL-2,6-Diaminoheptanedioate (R02734, EC 3.5.1.18). Catalysed by succinyl-diaminopimelate desuccinylase: Ga0123461_0544.
(8) LL-2,6-Diaminoheptanedioate <=> meso-2,6-Diaminoheptanedioate (R02735, EC 5.1.1.7). Catalysed by diaminopimelate epimerase: Ga0123461_0542.
(9) meso-2,6-Diaminoheptanedioate => L-Lysine. Reaction R00451. No gene is listed for this step.

Methionine biosynthesis, aspartate => homoserine => methionine (module M00017, partly present)
(1) L-Aspartate => 4-Phospho-L-aspartate. Reaction R00480 (Ga0123461_2090), as in step 1 of module M00018.
(2) 4-Phospho-L-aspartate => L-Aspartate 4-semialdehyde. Reaction R02291 (Ga0123461_1019), as in step 2 of module M00018.
(3) L-Aspartate 4-semialdehyde => L-Homoserine. Reaction R01773 (Ga0123461_0971), as in step 3 of module M00018. Alternatively: Reaction R01775 (Ga0123461_0971), as in step 3 of module M00018.
(4) L-Homoserine => O-Succinyl-L-homoserine. Succinyl-CoA + L-Homoserine <=> CoA + O-Succinyl-L-homoserine (R01777, EC 2.3.1.46). Catalysed by homoserine O-succinyltransferase/O-acetyltransferase: Ga0123461_1660.
(5) O-Succinyl-L-homoserine => L-Cystathionine. Reaction R03260. No gene is listed for this step.
(6) From the product of step 3: L-Homoserine => O-Phospho-L-homoserine. Reaction R01771 (Ga0123461_2074), as in step 4 of module M00018.
(7) O-Phospho-L-homoserine => L-Cystathionine. Reaction R13363. No gene is listed for this step.
(8) L-Cystathionine => L-Homocysteine. Reaction R01286. No gene is listed for this step.
(9) L-Homocysteine => L-Methionine. 5-Methyltetrahydrofolate + L-Homocysteine <=> Tetrahydrofolate + L-Methionine (R00946, EC 2.1.1.13). Catalysed by 5-methyltetrahydrofolate--homocysteine methyltransferase: Ga0123461_1227.

Shikimate pathway, phosphoenolpyruvate + erythrose-4P => chorismate (module M00022, partly present)
(1) Phosphoenolpyruvate + D-Erythrose 4-phosphate => 2-Dehydro-3-deoxy-D-arabino-heptonate 7-phosphate. Phosphoenolpyruvate + D-Erythrose 4-phosphate + H2O <=> 2-Dehydro-3-deoxy-D-arabino-heptonate 7-phosphate + Orthophosphate (R01826, EC 2.5.1.54). Catalysed by 3-deoxy-7-phosphoheptulonate synthase: Ga0123461_0210.
(2) 2-Dehydro-3-deoxy-D-arabino-heptonate 7-phosphate => 3-Dehydroquinate. 2-Dehydro-3-deoxy-D-arabino-heptonate 7-phosphate <=> 3-Dehydroquinate + Orthophosphate (R03083, EC 4.2.3.4). Catalysed by 3-dehydroquinate synthase: Ga0123461_2325.
(3) 3-Dehydroquinate => 3-Dehydroshikimate. 3-Dehydroquinate <=> 3-Dehydroshikimate + H2O (R03084, EC 4.2.1.10). Catalysed by 3-dehydroquinate dehydratase II: Ga0123461_1411.
(4) 3-Dehydroshikimate => Shikimate. Reaction R02413. No gene is listed for this step.
(5) Shikimate => Shikimate 3-phosphate. ATP + Shikimate <=> ADP + Shikimate 3-phosphate (R02412, EC 2.7.1.71). Catalysed by shikimate kinase: Ga0123461_0553.
(6) Shikimate 3-phosphate => 5-O-(1-Carboxyvinyl)-3-phosphoshikimate. Phosphoenolpyruvate + Shikimate 3-phosphate <=> Orthophosphate + 5-O-(1-Carboxyvinyl)-3-phosphoshikimate (R03460, EC 2.5.1.19). Catalysed by 3-phosphoshikimate 1-carboxyvinyltransferase: Ga0123461_1849.
(7) 5-O-(1-Carboxyvinyl)-3-phosphoshikimate => Chorismate. 5-O-(1-Carboxyvinyl)-3-phosphoshikimate <=> Chorismate + Orthophosphate (R01714, EC 4.2.3.5). Catalysed by chorismate synthase: Ga0123461_0490.

Tyrosine biosynthesis, chorismate => HPP => tyrosine (module M00025, partly present)
(1) Chorismate <=> Prephenate (R01715, EC 5.4.99.5). Catalysed by chorismate mutase / prephenate dehydratase: Ga0123461_1852.
(2) Prephenate => 3-(4-Hydroxyphenyl)pyruvate. Prephenate + NAD+ <=> 3-(4-Hydroxyphenyl)pyruvate + CO2 + NADH + H+ (R01728, EC 1.3.1.12). Catalysed by prephenate dehydrogenase: Ga0123461_1850.
(3) 3-(4-Hydroxyphenyl)pyruvate => L-Tyrosine. L-Tyrosine + 2-Oxoglutarate <=> 3-(4-Hydroxyphenyl)pyruvate + L-Glutamate (R00734, EC 2.6.1.1, 2.6.1.9). Catalysed by aspartate aminotransferase: Ga0123461_0725; histidinol-phosphate aminotransferase: Ga0123461_0752, Ga0123461_1851, Ga0123461_2070.

Isoleucine biosynthesis, pyruvate => 2-oxobutanoate (module M00535, partly present)
(1) Pyruvate => (R)-2-Methylmalate. Reaction R07399. No gene is listed for this step.
(2) (R)-2-Methylmalate => 2-Methylmaleate. (R)-2-Methylmalate <=> 2-Methylmaleate + H2O (R03896, EC 4.2.1.35). Catalysed by 3-isopropylmalate/(R)-2-methylmalate dehydratase large subunit: Ga0123461_2238; 3-isopropylmalate/(R)-2-methylmalate dehydratase small subunit: Ga0123461_2237.
(3) 2-Methylmaleate => D-erythro-3-Methylmalate. 2-Methylmaleate + H2O <=> D-erythro-3-Methylmalate (R03898, EC 4.2.1.35). Catalysed by 3-isopropylmalate/(R)-2-methylmalate dehydratase large subunit: Ga0123461_2238; 3-isopropylmalate/(R)-2-methylmalate dehydratase small subunit: Ga0123461_2237.
(4) D-erythro-3-Methylmalate => 2-Oxobutanoate. 2-Oxobutanoate + CO2 + NADH + H+ <=> D-erythro-3-Methylmalate + NAD+ (R00994, EC 1.1.1.85). Catalysed by 3-isopropylmalate dehydrogenase: Ga0123461_1018.

Formaldehyde assimilation, ribulose monophosphate pathway (module M00345, partly present)
(1) D-Ribulose 5-phosphate + Formaldehyde <=> D-arabino-Hex-3-ulose 6-phosphate. Reaction R05338. No gene is listed for this step.
(2) D-arabino-Hex-3-ulose 6-phosphate <=> D-Fructose 6-phosphate. Reaction R05339. No gene is listed for this step.
(3) D-Fructose 6-phosphate <=> D-Fructose 1,6-bisphosphate. ATP + D-Fructose 6-phosphate <=> ADP + D-Fructose 1,6-bisphosphate (R00756, EC 2.7.1.11). Catalysed by ATP-dependent phosphofructokinase / diphosphate-dependent phosphofructokinase: Ga0123461_1608.
(4) D-Fructose 1,6-bisphosphate <=> D-Glyceraldehyde 3-phosphate. D-Fructose 1,6-bisphosphate <=> Glycerone phosphate + D-Glyceraldehyde 3-phosphate (R01068, EC 4.1.2.13). Catalysed by fructose-bisphosphate aldolase, class II: Ga0123461_1615.

Further reactions
  L-Threonine => 2-Oxobutanoate. L-Threonine <=> 2-Oxobutanoate + Ammonia (R00996, EC 4.3.1.19). Catalysed by threonine dehydratase: Ga0123461_0688, Ga0123461_1096.
  L-Methionine => S-Adenosyl-L-methionine. Orthophosphate + Diphosphate + S-Adenosyl-L-methionine <=> ATP + L-Methionine + H2O (R00177, EC 2.5.1.6). Catalysed by S-adenosylmethionine synthetase: Ga0123461_2320.
  S-Adenosyl-L-homocysteine => S-Ribosyl-L-homocysteine. S-Adenosyl-L-homocysteine + H2O <=> S-Ribosyl-L-homocysteine + Adenine (R00194, EC 3.2.2.9). Catalysed by adenosylhomocysteine nucleosidase: Ga0123461_2299.
  Prephenate => Phenylpyruvate. Prephenate <=> Phenylpyruvate + H2O + CO2 (R01373, EC 4.2.1.51). Catalysed by chorismate mutase / prephenate dehydratase: Ga0123461_1852.
  Phenylpyruvate => L-Phenylalanine. L-Phenylalanine + 2-Oxoglutarate <=> Phenylpyruvate + L-Glutamate (R00694, EC 2.6.1.1, 2.6.1.9). Catalysed by aspartate aminotransferase: Ga0123461_0725; histidinol-phosphate aminotransferase: Ga0123461_0752, Ga0123461_1851, Ga0123461_2070.
  L-Arogenate => L-Phenylalanine. L-Arogenate <=> L-Phenylalanine + H2O + CO2 (R00691, EC 4.2.1.51). Catalysed by chorismate mutase / prephenate dehydratase: Ga0123461_1852.
  D-Ribose 5-phosphate => 5-Phospho-alpha-D-ribose 1-diphosphate. ATP + D-Ribose 5-phosphate <=> AMP + 5-Phospho-alpha-D-ribose 1-diphosphate (R01049, EC 2.7.6.1). Catalysed by ribose-phosphate pyrophosphokinase: Ga0123461_1570, Ga0123461_1933.
  Pyruvate => Oxaloacetate. ATP + Pyruvate + HCO3- <=> ADP + Orthophosphate + Oxaloacetate (R00344, EC 6.4.1.1). Catalysed by pyruvate carboxylase subunit A: Ga0123461_0807; pyruvate carboxylase subunit B: Ga0123461_0806.
  3-Methyl-2-oxobutanoic acid => alpha-Isopropylmalate. alpha-Isopropylmalate + CoA <=> Acetyl-CoA + 3-Methyl-2-oxobutanoic acid + H2O (R01213, EC 2.3.3.13). Catalysed by 2-isopropylmalate synthase: Ga0123461_0515, Ga0123461_1414.
  alpha-Isopropylmalate => (2R,3S)-3-Isopropylmalate. (2R,3S)-3-Isopropylmalate <=> alpha-Isopropylmalate (R10170, EC 4.2.1.33). Catalysed by 3-isopropylmalate/(R)-2-methylmalate dehydratase large subunit: Ga0123461_2238; 3-isopropylmalate/(R)-2-methylmalate dehydratase small subunit: Ga0123461_2237.
  (2R,3S)-3-Isopropylmalate => 4-Methyl-2-oxopentanoate. (2R,3S)-3-Isopropylmalate + NAD+ <=> 4-Methyl-2-oxopentanoate + CO2 + NADH + H+ (R10052, EC 1.1.1.85). Catalysed by 3-isopropylmalate dehydrogenase: Ga0123461_1018.
  L-Aspartate <=> Oxaloacetate. L-Aspartate + 2-Oxoglutarate <=> Oxaloacetate + L-Glutamate (R00355, EC 2.6.1.1). Catalysed by aspartate aminotransferase: Ga0123461_0725.
  L-Glutamate => L-Glutamine. ATP + L-Glutamate + Ammonia <=> ADP + Orthophosphate + L-Glutamine (R00253, EC 6.3.1.2). Catalysed by glutamine synthetase: Ga0123461_0766, Ga0123461_1492.
  L-Glutamine => L-Glutamate. 2 L-Glutamate + NADP+ <=> L-Glutamine + 2-Oxoglutarate + NADPH + H+ (R00114, EC 1.4.1.13). Catalysed by glutamate synthase (NADPH) large chain: Ga0123461_1343; glutamate synthase (NADPH) small chain: Ga0123461_1344.
  Glycine <=> L-Serine. 5,10-Methylenetetrahydrofolate + Glycine + H2O <=> Tetrahydrofolate + L-Serine (R00945, EC 2.1.2.1). Catalysed by glycine hydroxymethyltransferase: Ga0123461_1016.
  L-Serine => Pyruvate. L-Serine <=> Pyruvate + Ammonia (R00220, EC 4.3.1.19). Catalysed by threonine dehydratase: Ga0123461_0688, Ga0123461_1096.
  (S)-1-Pyrroline-5-carboxylate => L-Proline. L-Proline + NAD+ <=> (S)-1-Pyrroline-5-carboxylate + NADH + H+ (R01248, EC 1.5.1.2). Catalysed by pyrroline-5-carboxylate reductase: Ga0123461_1705.
  O-Phospho-L-serine => L-Cysteine. O-Phospho-L-serine + Hydrogen sulfide <=> L-Cysteine + Orthophosphate (R07274, EC 2.5.1.47). Catalysed by cysteine synthase: Ga0123461_2036.
  O-Acetyl-L-serine => S-Sulfo-L-cysteine. O-Acetyl-L-serine + Thiosulfate <=> S-Sulfo-L-cysteine + Acetate (R03132, EC 2.5.1.144). Catalysed by S-sulfo-L-cysteine synthase (O-acetyl-L-serine-dependent): Ga0123461_2099.
  L-Histidinol => L-Histidine. L-Histidinol + 2 NAD+ + H2O <=> L-Histidine + 2 NADH + 2 H+ (R01158, EC 1.1.1.23). Catalysed by histidinol dehydrogenase: Ga0123461_2071.
  L-Leucine <=> 4-Methyl-2-oxopentanoate. L-Leucine + 2-Oxoglutarate <=> 4-Methyl-2-oxopentanoate + L-Glutamate (R01090, EC 2.6.1.42). Catalysed by branched-chain amino acid aminotransferase: Ga0123461_0293.

Modules complete in this genome
  Valine/isoleucine biosynthesis, pyruvate => valine / 2-oxobutanoate => isoleucine (M00019)
  Serine biosynthesis, glycerate-3P => serine (M00020)
  Cysteine biosynthesis, serine => cysteine (M00021)
  Tryptophan biosynthesis, chorismate => tryptophan (M00023)
  Histidine biosynthesis, PRPP => histidine (M00026)
  Ornithine biosynthesis, glutamate => ornithine (M00028)
  Citrate cycle, first carbon oxidation, oxaloacetate => 2-oxoglutarate (M00010)
  Glycolysis, core module involving three-carbon compounds (M00002)
  PRPP biosynthesis, ribose-5P => PRPP (M00005)
  Pentose phosphate pathway, non-oxidative phase, fructose-6P => ribose-5P (M00007)
  Proline biosynthesis, glutamate => proline (M00015)
  Threonine biosynthesis, aspartate => homoserine => threonine (M00018)
  Isoleucine biosynthesis, threonine => 2-oxobutanoate => isoleucine (M00570)
  Leucine biosynthesis, 2-oxoisovalerate => 2-oxoisocaproate (M00432)
  Arginine biosynthesis, ornithine => arginine (M00844)
